Biosynthesis of nucleotide sugars - Methanococcus maripaludis X1
KEGG pathway mmd01250
Organism: Methanococcus maripaludis X1 (Prokaryotes > Archaea > Methanobacteriota > Methanococcus)
The steps and any description are KEGG's general ones. This genome's genes are matched to them by orthology.
Class: Pathway map

dTDP-L-Rha biosynthesis, Glc-1P => dTDP-L-Rha (module M00793, complete in this genome)
(1) D-Glucose 1-phosphate => dTDP-glucose. dTTP + D-Glucose 1-phosphate <=> Diphosphate + dTDP-glucose (R02328, EC 2.7.7.24). Catalysed by glucose-1-phosphate thymidylyltransferase: GYY_01860; UDP-N-acetylglucosamine diphosphorylase / glucose-1-phosphate thymidylyltransferase / UDP-N-acetylgalactosamine diphosphorylase / glucosamine-1-phosphate N-acetyltransferase / galactosamine-1-phosphate N-acetyltransferase: GYY_06215.
(2) dTDP-glucose => dTDP-4-oxo-6-deoxy-D-glucose. dTDP-glucose <=> dTDP-4-oxo-6-deoxy-D-glucose + H2O (R06513, EC 4.2.1.46). Catalysed by dTDP-glucose 4,6-dehydratase: GYY_01865.
(3) dTDP-4-oxo-6-deoxy-D-glucose <=> dTDP-4-dehydro-beta-L-rhamnose (R06514, EC 5.1.3.13). Catalysed by dTDP-4-dehydrorhamnose 3,5-epimerase: GYY_01855.
(4) dTDP-4-dehydro-beta-L-rhamnose => dTDP-L-rhamnose. dTDP-L-rhamnose + NADP+ <=> dTDP-4-dehydro-beta-L-rhamnose + NADPH + H+ (R02777, EC 1.1.1.133). Catalysed by dTDP-4-dehydrorhamnose reductase: GYY_01870.

UDP-GlcNAc biosynthesis, prokaryotes, Fru-6P => UDP-GlcNAc (module M00909, complete in this genome)
(1) D-Fructose 6-phosphate => D-Glucosamine 6-phosphate. L-Glutamine + D-Fructose 6-phosphate <=> L-Glutamate + D-Glucosamine 6-phosphate (R00768, EC 2.6.1.16). Catalysed by glutamine---fructose-6-phosphate transaminase (isomerizing): GYY_09255.
(2) D-Glucosamine 6-phosphate => alpha-D-Glucosamine 1-phosphate. alpha-D-Glucosamine 1-phosphate <=> D-Glucosamine 6-phosphate (R02060, EC 5.4.2.10). Catalysed by phosphoglucosamine mutase: GYY_06220.
(3) alpha-D-Glucosamine 1-phosphate => N-Acetyl-alpha-D-glucosamine 1-phosphate. Acetyl-CoA + alpha-D-Glucosamine 1-phosphate <=> CoA + N-Acetyl-alpha-D-glucosamine 1-phosphate (R05332, EC 2.3.1.157). Catalysed by UDP-N-acetylglucosamine diphosphorylase / glucose-1-phosphate thymidylyltransferase / UDP-N-acetylgalactosamine diphosphorylase / glucosamine-1-phosphate N-acetyltransferase / galactosamine-1-phosphate N-acetyltransferase: GYY_06215.
(4) N-Acetyl-alpha-D-glucosamine 1-phosphate => UDP-N-acetyl-alpha-D-glucosamine. UTP + N-Acetyl-alpha-D-glucosamine 1-phosphate <=> Diphosphate + UDP-N-acetyl-alpha-D-glucosamine (R00416, EC 2.7.7.23). Catalysed by UDP-N-acetylglucosamine diphosphorylase / glucose-1-phosphate thymidylyltransferase / UDP-N-acetylgalactosamine diphosphorylase / glucosamine-1-phosphate N-acetyltransferase / galactosamine-1-phosphate N-acetyltransferase: GYY_06215.

GDP-Man biosynthesis, Fru-6P => GDP-Man (module M01000, complete in this genome)
(1) D-Fructose 6-phosphate <=> D-Mannose 6-phosphate. D-Mannose 6-phosphate <=> D-Fructose 6-phosphate (R00772, EC 5.3.1.8). Catalysed by mannose-1-phosphate guanylyltransferase / mannose-6-phosphate isomerase: GYY_06230.
(2) D-Mannose 6-phosphate <=> D-Mannose 1-phosphate (R01818, EC 5.4.2.8). Catalysed by phosphomannomutase: GYY_07690.
(3) D-Mannose 1-phosphate => GDP-mannose. GTP + D-Mannose 1-phosphate <=> Diphosphate + GDP-mannose (R00885, EC 2.7.7.13). Catalysed by mannose-1-phosphate guanylyltransferase / mannose-6-phosphate isomerase: GYY_06230.

UDP-ManNAcA biosynthesis, UDP-GlcNAc => UDP-ManNAcA (module M01014, complete in this genome)
(1) UDP-N-acetyl-alpha-D-glucosamine <=> UDP-N-acetyl-D-mannosamine (R00420, EC 5.1.3.14). Catalysed by UDP-N-acetylglucosamine 2-epimerase (non-hydrolysing): GYY_02730.
(2) UDP-N-acetyl-D-mannosamine => UDP-N-acetyl-D-mannosaminouronate. UDP-N-acetyl-D-mannosamine + 2 NAD+ + H2O <=> UDP-N-acetyl-D-mannosaminouronate + 2 NADH + 2 H+ (R03317, EC 1.1.1.336). Catalysed by UDP-N-acetyl-D-mannosaminuronic acid dehydrogenase: GYY_02725.

UDP-GalNAc biosynthesis, Fru-6P => UDP-GalNAc (module M01002, partly present)
(1) D-Fructose 6-phosphate => D-Glucosamine 6-phosphate. Reaction R00768 (GYY_09255), as in step 1 of module M00909.
(2) D-Glucosamine 6-phosphate <=> D-Galactosamine 6-phosphate. Reaction R12220. No gene is listed for this step.
(3) D-Galactosamine 6-phosphate => alpha-D-Galactosamine 1-phosphate. Reaction R12221. No gene is listed for this step.
(4) alpha-D-Galactosamine 1-phosphate => N-Acetyl-alpha-D-galactosamine 1-phosphate. Acetyl-CoA + alpha-D-Galactosamine 1-phosphate <=> CoA + N-Acetyl-alpha-D-galactosamine 1-phosphate (R12242, EC 2.3.1.276). Catalysed by UDP-N-acetylglucosamine diphosphorylase / glucose-1-phosphate thymidylyltransferase / UDP-N-acetylgalactosamine diphosphorylase / glucosamine-1-phosphate N-acetyltransferase / galactosamine-1-phosphate N-acetyltransferase: GYY_06215.
(5) N-Acetyl-alpha-D-galactosamine 1-phosphate => UDP-N-acetyl-D-galactosamine. UTP + N-Acetyl-alpha-D-galactosamine 1-phosphate <=> Diphosphate + UDP-N-acetyl-D-galactosamine (R10183, EC 2.7.7.83). Catalysed by UDP-N-acetylglucosamine diphosphorylase / glucose-1-phosphate thymidylyltransferase / UDP-N-acetylgalactosamine diphosphorylase / glucosamine-1-phosphate N-acetyltransferase / galactosamine-1-phosphate N-acetyltransferase: GYY_06215.

Further reactions
GDP-mannose => GDP-4-dehydro-6-deoxy-D-mannose. GDP-mannose <=> GDP-4-dehydro-6-deoxy-D-mannose + H2O (R00888, EC 4.2.1.47). Catalysed by GDPmannose 4,6-dehydratase: GYY_01905.
D-Glucose 1-phosphate => UDP-glucose. UTP + D-Glucose 1-phosphate <=> Diphosphate + UDP-glucose (R00289, EC 2.7.7.9). Catalysed by UTP--glucose-1-phosphate uridylyltransferase: GYY_06275.
UDP-glucose => UDP-glucuronate. UDP-glucose + H2O + 2 NAD+ <=> UDP-glucuronate + 2 NADH + 2 H+ (R00286, EC 1.1.1.22). Catalysed by UDPglucose 6-dehydrogenase: GYY_01795.
UDP-glucose <=> UDP-alpha-D-galactose (R00291, EC 5.1.3.2). Catalysed by UDP-glucose 4-epimerase: GYY_06270.
alpha-D-Glucose 6-phosphate <=> D-Fructose 6-phosphate (R13199, EC 5.3.1.9). Catalysed by glucose-6-phosphate isomerase: GYY_07310.

Modules complete in this genome
dTDP-L-Rha biosynthesis, Glc-1P => dTDP-L-Rha (M00793)
UDP-GlcNAc biosynthesis, prokaryotes, Fru-6P => UDP-GlcNAc (M00909)
UDP-ManNAcA biosynthesis, UDP-GlcNAc => UDP-ManNAcA (M01014)
GDP-Man biosynthesis, Fru-6P => GDP-Man (M01000)
